One subsystem of BiGGr 562_58144, a genome-scale metabolic model of Escherichia coli (genome 562.58144): 72 reactions and 46 genes.
The model file names no subsystems; reactions are grouped by the subsystem or pathway that their identifiers have in BiGG, VMH, KEGG or MetaCyc, so a group may be only a fragment of its pathway.

1. sedoheptulose 7-phosphate isomerase, EC 5.3.1.28
   sedoheptulose 7-phosphate(2-) => D-glycero-D-manno-heptose 7-phosphate(2-)  (cytosol)
   Genes: MBHGLPMA_03612

2. D-glycero-D-manno-heptose 7-phosphate kinase
   ATP(4-) + D-glycero-D-manno-heptose 7-phosphate(2-) => ADP(3-) + D-glycero-beta-D-manno-heptose 1,7-bisphosphate(4-) + hydron  (cytosol)
   Genes: MBHGLPMA_00681

3. D-glycero-D-manno-heptose 1,7-bisphosphate phosphatase
   D-glycero-beta-D-manno-heptose 1,7-bisphosphate(4-) + water => D-glycero-beta-D-manno-heptose 1-phosphate(2-) + hydrogenphosphate  (cytosol)
   Genes: MBHGLPMA_03636

4. D-glycero-D-manno-hepose 1-phosphate adenyltransferase, EC 2.7.7.70
   ATP(4-) + D-glycero-beta-D-manno-heptose 1-phosphate(2-) + hydron => ADP-D-glycero-beta-D-manno-heptose(2-) + diphosphate(3-)  (cytosol)
   Genes: MBHGLPMA_00681

5. ADP-D-glycero-D-manno-heptose epimerase, EC 5.1.3.20
   ADP-D-glycero-beta-D-manno-heptose(2-) => ADP-L-glycero-beta-D-manno-heptose(2-)  (cytosol)
   Genes: MBHGLPMA_00086

6. heptosyltransferase I (LPS core synthesis), EC 2.4
   ADP-L-glycero-beta-D-manno-heptose(2-) + (Kdo)2-lipid A(6-) (E. coli) => ADP(3-) + hydron + heptosyl-(KDO)2-lipid A(6-)  (cytosol)
   Genes: MBHGLPMA_00084

7. Heptosyltransferase II (LPS core synthesis)
   ADP-L-glycero-beta-D-manno-heptose(2-) + heptosyl-(KDO)2-lipid A(6-) => Heptosyl-heptosyl-kdo2-lipidA + ADP(3-) + hydron  (cytosol)
   Genes: MBHGLPMA_00085

8. LPS heptose kinase I (LPS core synthesis)
   Heptosyl-heptosyl-kdo2-lipidA + ATP(4-) => Phospho-heptosyl-heptosyl-kdo2-lipidA + ADP(3-) + hydron  (cytosol)
   Genes: MBHGLPMA_00078

9. Heptosyltransferase III (LPS core synthesis)
   Phospho-heptosyl-heptosyl-kdo2-lipidA + ADP-L-glycero-beta-D-manno-heptose(2-) => Heptosyl-phospho-heptosyl-heptosyl-kdo2-lipidA + ADP(3-) + hydron  (cytosol)
   Genes: MBHGLPMA_00076

10. LPS heptose kinase II (LPS core synthesis)
   Heptosyl-phospho-heptosyl-heptosyl-kdo2-lipidA + ATP(4-) => Phospho-heptosyl-phospho-heptosyl-heptosyl-kdo2-lipidA + ADP(3-) + hydron  (cytosol)
   Genes: GAP

11. 3-deoxy-D-manno-octulosonic acid transferase III (LPS core biosynthesis)
   Phospho-heptosyl-phospho-heptosyl-heptosyl-kdo2-lipidA + CMP-3-deoxy-beta-D-manno-octulosonate(2-) => Kdo-phospho-heptosyl-phospho-heptosyl-heptosyl-kdo2-lipidA + cytidine 5'-monophosphate(2-) + hydron  (cytosol)
   Genes: GAP

12. Rhamnosyltransferase I (LPS core biosynthesis)
   Kdo-phospho-heptosyl-phospho-heptosyl-heptosyl-kdo2-lipidA + dTDP-6-deoxy-beta-L-mannose(2-) => Inner core oligosaccharide lipid A (E coli) + dTDP(3-) + hydron  (cytosol)
   Genes: GAP

13. Glucosyltransferase I (LPS core synthesis)
   Inner core oligosaccharide lipid A (E coli) + UDP-alpha-D-glucose(2-) => Glucosyl-inner core oligosaccharide lipid A + hydron + UDP(3-)  (cytosol)
   Genes: MBHGLPMA_00077

14. Galactosyltransferase I (LPS core synthesis)
   Glucosyl-inner core oligosaccharide lipid A + UDP-alpha-D-glucose(2-) => Galactosyl-glucosyl-inner core oligosaccharide lipid A + hydron + UDP(3-)  (cytosol)
   Genes: GAP

15. Glucosyltransferase II (LPS core synthesis)
   Galactosyl-glucosyl-inner core oligosaccharide lipid A + UDP-alpha-D-glucose(2-) => Glucosyl-galactosyl-glucosyl-inner core oligosaccharide lipid A + hydron + UDP(3-)  (cytosol)
   Genes: GAP

16. Glucosyltransferase III (LPS core synthesis)
   Glucosyl-galactosyl-glucosyl-inner core oligosaccharide lipid A + UDP-alpha-D-glucose(2-) => Glucosyl-glucosyl-galactosyl-glucosyl-inner core oligosaccharide lipid A + hydron + UDP(3-)  (cytosol)
   Genes: GAP

17. Heptosyltransferase IV (LPS core synthesis)
   Glucosyl-glucosyl-galactosyl-glucosyl-inner core oligosaccharide lipid A + ADP-L-glycero-beta-D-manno-heptose(2-) => Core oligosaccharide lipid A + ADP(3-) + hydron  (cytosol)
   Genes: GAP

18. Core oligosaccharide lipid A transport via ABC system (periplasm)
   Core oligosaccharide lipid A [cytosol] + ATP(4-) [cytosol] + water [cytosol] => Core oligosaccharide lipid A [periplasm] + ADP(3-) [cytosol] + hydron [cytosol] + hydrogenphosphate [cytosol]
   Genes: MBHGLPMA_01575

19. 4-amino-4-deoxy-L-arabinotransferase (LPS lipid A modification, periplasmic face of membrane))
   Core oligosaccharide lipid A + Undecaprenyl phosphate-4-amino-4-deoxy-L-arabinose => 4-Amino-4-deoxy-L-arabinose modified core oligosaccharide lipid A + ditrans,polycis-undecaprenyl phosphate(2-)  (periplasm)
   Genes: MBHGLPMA_03017

20. Arabinose modified core oligosaccharide lipid A transport via ABC system (periplasm to extracellular)
   4-Amino-4-deoxy-L-arabinose modified core oligosaccharide lipid A [periplasm] + ATP(4-) [cytosol] + water [cytosol] => 4-Amino-4-deoxy-L-arabinose modified core oligosaccharide lipid A [extracellular space] + ADP(3-) [cytosol] + hydron [cytosol] + hydrogenphosphate [cytosol]
   Genes: MBHGLPMA_03976 and MBHGLPMA_03977 and MBHGLPMA_00531 and MBHGLPMA_00529 and MBHGLPMA_00530 and MBHGLPMA_03778 and MBHGLPMA_01259

21. undecaprenyl phosphate transport (cytoplasm to periplasm)
   ditrans,polycis-undecaprenyl phosphate(2-) [periplasm] => ditrans,polycis-undecaprenyl phosphate(2-) [cytosol]

22. Undecaprenyl phosphate-L-Ara4FN transferase
   ditrans,polycis-undecaprenyl phosphate(2-) + UDP-4-deoxy-4-formamido-beta-L-arabinopyranose(2-) => Undecaprenyl phosphate-4-amino-4-formyl-L-arabinose + UDP(3-)  (cytosol)
   Genes: MBHGLPMA_03014

23. Undecaprenyl phosphate-L-Ara4FN formylase
   Undecaprenyl phosphate-4-amino-4-formyl-L-arabinose + water => Undecaprenyl phosphate-4-amino-4-deoxy-L-arabinose + formate  (cytosol)
   Genes: MBHGLPMA_03016

24. Transport (cytoplasm to periplasm)
   Undecaprenyl phosphate-4-amino-4-deoxy-L-arabinose [cytosol] => Undecaprenyl phosphate-4-amino-4-deoxy-L-arabinose [periplasm]
   Genes: MBHGLPMA_03019 and MBHGLPMA_03018

25. Lipid A core kinase (periplasm)
   Core oligosaccharide lipid A + ditrans,polycis-undecaprenyl diphosphate(3-) => Core oligosaccharide lipid A diphosphate + ditrans,polycis-undecaprenyl phosphate(2-)  (periplasm)
   Genes: MBHGLPMA_02938

26. Core oligosaccharide lipid A diphosphate transport via ABC system (periplasm to extracellular)
   Core oligosaccharide lipid A diphosphate [periplasm] + ATP(4-) [cytosol] + water [cytosol] => Core oligosaccharide lipid A diphosphate [extracellular space] + ADP(3-) [cytosol] + hydron [cytosol] + hydrogenphosphate [cytosol]
   Genes: MBHGLPMA_03976 and MBHGLPMA_03977 and MBHGLPMA_00531 and MBHGLPMA_00529 and MBHGLPMA_00530 and MBHGLPMA_03778 and MBHGLPMA_01259

27. Core oligosaccharide lipid A transport via ABC system (periplasm to extracellular)
   Core oligosaccharide lipid A [periplasm] + ATP(4-) [cytosol] + water [cytosol] => Core oligosaccharide lipid A [extracellular space] + ADP(3-) [cytosol] + hydron [cytosol] + hydrogenphosphate [cytosol]
   Genes: MBHGLPMA_01259 and MBHGLPMA_00530 and MBHGLPMA_03976 and MBHGLPMA_00529 and MBHGLPMA_00531 and MBHGLPMA_03778 and MBHGLPMA_03977

28. Core oligosaccharide lipid A:hexadecanoate transferase (n-C16:0) (extracellular membrane)
   Core oligosaccharide lipid A + hydron + hexadecanoate => Hepta-acylated core oligosaccharide lipid A (E. coli) + water  (extracellular space)
   Genes: MBHGLPMA_01241

29. O16 anitgen (x4) ligase (periplasm)
   Core oligosaccharide lipid A + (O16 antigen)x4 undecaprenyl diphosphate => (O16 antigen)x4 core oligosaccharide lipid A + hydron + ditrans,polycis-undecaprenyl diphosphate(3-)  (periplasm)
   Genes: GAP

30. O16 antigen (x4) core oligosaccharide lipid A transport via ABC system (periplasm to extracellular)
   (O16 antigen)x4 core oligosaccharide lipid A [periplasm] + ATP(4-) [cytosol] + water [cytosol] => (O16 antigen)x4 core oligosaccharide lipid A [extracellular space] + ADP(3-) [cytosol] + hydron [cytosol] + hydrogenphosphate [cytosol]
   Genes: MBHGLPMA_03976 and MBHGLPMA_03977 and MBHGLPMA_00531 and MBHGLPMA_00529 and MBHGLPMA_00530 and MBHGLPMA_03778 and MBHGLPMA_01259

31. Enterobacterial common antigen (x4) O-antigen ligase (periplasm)
   Core oligosaccharide lipid A + (enterobacterial common antigen)x4 undecaprenyl-diphosphate => (enterobacterial common antigen)x4 core oligosaccharide lipid A + hydron + ditrans,polycis-undecaprenyl diphosphate(3-)  (periplasm)
   Genes: GAP

32. Enterobacterial common antigen (x4) core oligosaccharide lipid A transport via ABC system (periplasm to extracellular)
   (enterobacterial common antigen)x4 core oligosaccharide lipid A [periplasm] + ATP(4-) [cytosol] + water [cytosol] => (enterobacterial common antigen)x4 core oligosaccharide lipid A [extracellular space] + ADP(3-) [cytosol] + hydron [cytosol] + hydrogenphosphate [cytosol]
   Genes: MBHGLPMA_03976 and MBHGLPMA_03977 and MBHGLPMA_00531 and MBHGLPMA_00529 and MBHGLPMA_00530 and MBHGLPMA_03778 and MBHGLPMA_01259

33. 3-deoxy -D-manno-octulosonic -acid 8-phosphate synthase, EC 2.5.1.55
   aldehydo-D-arabinose 5-phosphate(2-) + water + phosphonatoenolpyruvate => 3-deoxy-alpha-D-manno-2-octulosonate-8-phosphate(3-) + hydrogenphosphate  (cytosol)
   Genes: MBHGLPMA_01867

34. 3-deoxy-manno-octulosonate-8-phosphatase, EC 3.1.3.45
   water + 3-deoxy-alpha-D-manno-2-octulosonate-8-phosphate(3-) => 3-deoxy-alpha-D-manno-oct-2-ulosonate + hydrogenphosphate  (cytosol)
   Genes: MBHGLPMA_00532

35. 3-deoxy-manno-octulosonate cytidylyltransferase, EC 2.7.7.38
   CTP(4-) + 3-deoxy-alpha-D-manno-oct-2-ulosonate => CMP-3-deoxy-beta-D-manno-octulosonate(2-) + diphosphate(3-)  (cytosol)
   Genes: MBHGLPMA_01579

36. 3-deoxy-D-manno-octulosonic acid transferase, EC 2.4.99.12
   CMP-3-deoxy-beta-D-manno-octulosonate(2-) + lipid IVA(4-) => cytidine 5'-monophosphate(2-) + hydron + (KDO)-lipid IVA(5-)  (cytosol)
   Genes: MBHGLPMA_00075

37. 3-deoxy-D-manno-octulosonic acid transferase, EC 2.4.99.13
   CMP-3-deoxy-beta-D-manno-octulosonate(2-) + (KDO)-lipid IVA(5-) => cytidine 5'-monophosphate(2-) + hydron + (KDO)2-lipid IVA(6-)  (cytosol)
   Genes: MBHGLPMA_00075

38. Endotoxin Synthesis (lauroyl transferase)
   Dodecanoyl-ACP (n-C12:0ACP) + (KDO)2-lipid IVA(6-) => Acyl carrier protein + KDO(2)-lipid IV(A) with laurate  (cytosol)
   Genes: MBHGLPMA_01728

39. UDP-N-acetylglucosamine acyltransferase
   (R)-3-Hydroxytetradecanoyl-[acyl-carrier protein] + UDP-N-acetyl-alpha-D-glucosamine(2-) <=> Acyl carrier protein + UDP-3-O-[(3R)-3-hydroxytetradecanoyl]-N-acetylglucosamine(2-)  (cytosol)
   Genes: MBHGLPMA_01767 and MBHGLPMA_03656

40. UDP-3-O-acetylglucosamine deacetylase, EC 3.5.1.108
   water + UDP-3-O-[(3R)-3-hydroxytetradecanoyl]-N-acetylglucosamine(2-) => acetate + UDP-3-O-[(3R)-3-hydroxytetradecanoyl]-alpha-D-glucosamine(1-)  (cytosol)
   Genes: MBHGLPMA_03739

41. UDP-3-O-(3-hydroxymyristoyl)glucosamine acyltransferase
   (R)-3-Hydroxytetradecanoyl-[acyl-carrier protein] + UDP-3-O-[(3R)-3-hydroxytetradecanoyl]-alpha-D-glucosamine(1-) => Acyl carrier protein + UDP-2,3-bis(3-hydroxytetradecanoyl)glucosamine + hydron  (cytosol)
   Genes: MBHGLPMA_03658

42. UDP-sugar hydrolase
   UDP-2,3-bis(3-hydroxytetradecanoyl)glucosamine + water => 2 hydron + lipid X(2-) + uridine 5'-monophosphate(2-)  (cytosol)
   Genes: MBHGLPMA_01159

43. Lipid A disaccaride synthase
   UDP-2,3-bis(3-hydroxytetradecanoyl)glucosamine + lipid X(2-) => hydron + 2,3,2',3'-tetrakis(3-hydroxytetradecanoyl)-alpha-D-glucosaminyl-1,6-beta-D-glucosamine 1-phosphate(2-) + UDP(3-)  (cytosol)
   Genes: MBHGLPMA_03655

44. Tetraacyldisaccharide 4'kinase, EC 2.7.1.130
   ATP(4-) + 2,3,2',3'-tetrakis(3-hydroxytetradecanoyl)-alpha-D-glucosaminyl-1,6-beta-D-glucosamine 1-phosphate(2-) => ADP(3-) + hydron + lipid IVA(4-)  (cytosol)
   Genes: MBHGLPMA_01576

45. Endotoxin Synthesis (myristoyl transferase)
   KDO(2)-lipid IV(A) with laurate + Myristoyl-ACP (n-C14:0ACP) => Acyl carrier protein + (Kdo)2-lipid A(6-) (E. coli)  (cytosol)
   Genes: MBHGLPMA_02570

46. lipid A transport via ABC system (periplasm)
   ATP(4-) [cytosol] + water [cytosol] + (Kdo)2-lipid A(6-) (E. coli) [cytosol] => ADP(3-) [cytosol] + hydron [cytosol] + (Kdo)2-lipid A(6-) (E. coli) [periplasm] + hydrogenphosphate [cytosol]
   Genes: MBHGLPMA_01575

47. Phosphoethanolamine transferase (c-C16:1)
   Phosphatidylethanolamine (dihexadec-9enoyl, n-C16:1) + (Kdo)2-lipid A(6-) (E. coli) => 1,2-di-palmitoleoyl-2-sn-glycerol + Phosphoethanolamine KDO(2)-lipid (A)  (periplasm)
   Genes: MBHGLPMA_00167

48. Phosphoethanolamine lipid A transport via ABC system (periplasm to extracellular)
   Phosphoethanolamine KDO(2)-lipid (A) [periplasm] + ATP(4-) [cytosol] + water [cytosol] => Phosphoethanolamine KDO(2)-lipid (A) [extracellular space] + ADP(3-) [cytosol] + hydron [cytosol] + hydrogenphosphate [cytosol]
   Genes: MBHGLPMA_03976 and MBHGLPMA_03977 and MBHGLPMA_00531 and MBHGLPMA_00529 and MBHGLPMA_00530 and MBHGLPMA_03778 and MBHGLPMA_01259

49. lipid A transport via ABC system (periplasm to extracellular)
   ATP(4-) [cytosol] + water [cytosol] + (Kdo)2-lipid A(6-) (E. coli) [periplasm] => ADP(3-) [cytosol] + hydron [cytosol] + (Kdo)2-lipid A(6-) (E. coli) [extracellular space] + hydrogenphosphate [cytosol]
   Genes: MBHGLPMA_03976 and MBHGLPMA_03977 and MBHGLPMA_00531 and MBHGLPMA_00529 and MBHGLPMA_00530 and MBHGLPMA_03778 and MBHGLPMA_01259

50. Lipid A:hexadecanoate transferase (n-C16:0) (extracellular membrane)
   hydron + hexadecanoate + (Kdo)2-lipid A(6-) (E. coli) => Hepta-acylated KDO(2)-lipid (A) + water  (extracellular space)
   Genes: MBHGLPMA_01241

51. Phosphoethanolamine transferase (c-C16:1)
   Phosphatidylethanolamine (dioctadec-11-enoyl, n-C18:1) + (Kdo)2-lipid A(6-) (E. coli) => 1,2-di-[(11Z)-octadecenoyl]glycerol + Phosphoethanolamine KDO(2)-lipid (A)  (periplasm)
   Genes: MBHGLPMA_00167

52. Endotoxin Synthesis (palmitoleoyl ACP)
   Cis-hexadec-9-enoyl-[acyl-carrier protein] (n-C16:1) + (KDO)2-lipid IVA(6-) => Acyl carrier protein + KDO(2)-lipid IV(A) with palmitoleoyl  (cytosol)
   Genes: MBHGLPMA_03122

53. Endotoxin Synthesis (myristoyl transferase)
   KDO(2)-lipid IV(A) with palmitoleoyl + Myristoyl-ACP (n-C14:0ACP) => Acyl carrier protein + Cold adapted KDO(2)-lipid (A)  (cytosol)
   Genes: MBHGLPMA_02570

54. Lipid (cold) A transport via ABC system (periplasm)
   Cold adapted KDO(2)-lipid (A) [cytosol] + ATP(4-) [cytosol] + water [cytosol] => Cold adapted KDO(2)-lipid (A) [periplasm] + ADP(3-) [cytosol] + hydron [cytosol] + hydrogenphosphate [cytosol]
   Genes: MBHGLPMA_01575

55. Cold lipid A transport via ABC system (periplasm to extracellular)
   Cold adapted KDO(2)-lipid (A) [periplasm] + ATP(4-) [cytosol] + water [cytosol] => Cold adapted KDO(2)-lipid (A) [extracellular space] + ADP(3-) [cytosol] + hydron [cytosol] + hydrogenphosphate [cytosol]
   Genes: MBHGLPMA_03976 and MBHGLPMA_03977 and MBHGLPMA_00531 and MBHGLPMA_00529 and MBHGLPMA_00530 and MBHGLPMA_03778 and MBHGLPMA_01259

56. enterobacterial common antigen transferase (flippase, cytoplasm to periplasm)
   alpha-D-FucNAc4-(1->4)-beta-D-ManNAcA-(1->4)-D-GlcNAc-undecaprenyl diphosphate(3-) [cytosol] => alpha-D-FucNAc4-(1->4)-beta-D-ManNAcA-(1->4)-D-GlcNAc-undecaprenyl diphosphate(3-) [periplasm]
   Genes: MBHGLPMA_04462

57. Enterobacterial common antigen polymerase (periplasm)
   2 alpha-D-FucNAc4-(1->4)-beta-D-ManNAcA-(1->4)-D-GlcNAc-undecaprenyl diphosphate(3-) => (enterobacterial common antigen)x2 undecaprenyl-diphosphate + hydron + ditrans,polycis-undecaprenyl diphosphate(3-)  (periplasm)
   Genes: MBHGLPMA_04469 and MBHGLPMA_04460

58. Enterobacterial common antigen polymerase (periplasm)
   (enterobacterial common antigen)x2 undecaprenyl-diphosphate + alpha-D-FucNAc4-(1->4)-beta-D-ManNAcA-(1->4)-D-GlcNAc-undecaprenyl diphosphate(3-) => (enterobacterial common antigen)x3 undecaprenyl-diphosphate + hydron + ditrans,polycis-undecaprenyl diphosphate(3-)  (periplasm)
   Genes: MBHGLPMA_04469 and MBHGLPMA_04460

59. Enterobacterial common antigen polymerase (periplasm)
   (enterobacterial common antigen)x3 undecaprenyl-diphosphate + alpha-D-FucNAc4-(1->4)-beta-D-ManNAcA-(1->4)-D-GlcNAc-undecaprenyl diphosphate(3-) => (enterobacterial common antigen)x4 undecaprenyl-diphosphate + hydron + ditrans,polycis-undecaprenyl diphosphate(3-)  (periplasm)
   Genes: MBHGLPMA_04469 and MBHGLPMA_04460

60. UDP-glucuronate C-4'' decarboxylase, EC 1.1.1.305
   NAD(1-) + UDP-alpha-D-glucuronate(3-) => carbon dioxide + NADH(2-) + UDP-beta-L-threo-pentopyranos-4-ulose(2-)  (cytosol)
   Genes: MBHGLPMA_03015

61. UDP-4''-ketopentose:UDP-4-amino-4-deoxy-L-arabinose aminotransferase, EC 2.6.1.87
   L-glutamate(1-) + UDP-beta-L-threo-pentopyranos-4-ulose(2-) <=> 2-oxoglutarate(2-) + UDP-4-amino-4-deoxy-beta-L-arabinopyranose(1-)  (cytosol)
   Genes: MBHGLPMA_03013

62. UDP-L-Ara4N formyltransferase, EC 2.1.2.13
   (6R)-10-formyltetrahydrofolate(2-) + UDP-4-amino-4-deoxy-beta-L-arabinopyranose(1-) => hydron + (6S)-5,6,7,8-tetrahydrofolate(2-) + UDP-4-deoxy-4-formamido-beta-L-arabinopyranose(2-)  (cytosol)
   Genes: MBHGLPMA_03015

63. KDO(2)-lipid IV A transport via ABC system (periplasm to extracellular)
   ATP(4-) [cytosol] + water [cytosol] + (KDO)2-lipid IVA(6-) [periplasm] => ADP(3-) [cytosol] + hydron [cytosol] + (KDO)2-lipid IVA(6-) [extracellular space] + hydrogenphosphate [cytosol]
   Genes: MBHGLPMA_03976 and MBHGLPMA_03977 and MBHGLPMA_00531 and MBHGLPMA_00529 and MBHGLPMA_00530 and MBHGLPMA_03778 and MBHGLPMA_01259

64. 3-hydroxybenzoyl-CoA thioesterase
   3-hydroxybenzoyl-CoA(4-) + water => 3-hydroxybenzoic acid + coenzyme A(4-)  (cytosol)
   Genes: MBHGLPMA_01215

65. Rhamanosyl-N-acetylglucosamyl-undecaprenyl diphosphate O-acetyltransferase (LPS O16 antigen biosynthesis)
   Rhamanosyl-N-acetylglucosamyl-undecaprenyl diphosphate + acetyl-CoA(4-) => O-acetyl-rhamanosyl-N-acetylglucosamyl-undecaprenyl diphosphate + coenzyme A(4-)  (cytosol)
   Genes: GAP

66. Glucosyltransferase I (LPS O16 antigen biosynthesis)
   O-acetyl-rhamanosyl-N-acetylglucosamyl-undecaprenyl diphosphate + UDP-alpha-D-glucose(2-) => Glucosyl-O-acetyl-rhamanosyl-N-acetylglucosamyl-undecaprenyl diphosphate + hydron + UDP(3-)  (cytosol)
   Genes: GAP

67. Galactofuranosyltransferase (LPS O16 antigen biosynthesis)
   Glucosyl-O-acetyl-rhamanosyl-N-acetylglucosamyl-undecaprenyl diphosphate + UDP-alpha-D-galactofuranose(2-) => Galactofuranosyl-glucosyl-O-acetyl-rhamanosyl-N-acetylglucosamyl-undecaprenyl diphosphate + hydron + UDP(3-)  (cytosol)
   Genes: GAP

68. Glucosyltransferase II (LPS O16 antigen biosynthesis)
   Galactofuranosyl-glucosyl-O-acetyl-rhamanosyl-N-acetylglucosamyl-undecaprenyl diphosphate + UDP-alpha-D-glucose(2-) => O16 antigen undecaprenyl diphosphate + hydron + UDP(3-)  (cytosol)

69. O16 antigen (flippase, cytoplasm to periplasm)
   O16 antigen undecaprenyl diphosphate [cytosol] => O16 antigen undecaprenyl diphosphate [periplasm]
   Genes: GAP

70. O16 antigen polymerase (periplasm)
   (O16 antigen)x2 undecaprenyl diphosphate + O16 antigen undecaprenyl diphosphate => (O16 antigen)x3 undecaprenyl diphosphate + hydron + ditrans,polycis-undecaprenyl diphosphate(3-)  (periplasm)
   Genes: GAP

71. O16 antigen polymerase (periplasm)
   (O16 antigen)x3 undecaprenyl diphosphate + O16 antigen undecaprenyl diphosphate => (O16 antigen)x4 undecaprenyl diphosphate + hydron + ditrans,polycis-undecaprenyl diphosphate(3-)  (periplasm)
   Genes: GAP

72. O16 antigen polymerase (periplasm)
   2 O16 antigen undecaprenyl diphosphate => (O16 antigen)x2 undecaprenyl diphosphate + hydron + ditrans,polycis-undecaprenyl diphosphate(3-)  (periplasm)
   Genes: GAP

Genes: MBHGLPMA_00075, MBHGLPMA_01159, MBHGLPMA_03655, MBHGLPMA_01576, MBHGLPMA_01579, MBHGLPMA_01728, MBHGLPMA_02570, MBHGLPMA_03122, MBHGLPMA_03636, MBHGLPMA_03612, MBHGLPMA_00086, MBHGLPMA_00681, MBHGLPMA_01867, MBHGLPMA_00532, MBHGLPMA_03658, MBHGLPMA_03739, MBHGLPMA_01767, MBHGLPMA_03656, MBHGLPMA_01241, MBHGLPMA_00077, MBHGLPMA_01575, MBHGLPMA_04469, MBHGLPMA_04460, MBHGLPMA_03017, MBHGLPMA_04462, MBHGLPMA_03015, MBHGLPMA_03013, MBHGLPMA_03014, MBHGLPMA_03016, MBHGLPMA_03019, MBHGLPMA_03018, MBHGLPMA_00084, MBHGLPMA_00085, MBHGLPMA_00078, MBHGLPMA_00167, MBHGLPMA_03976, MBHGLPMA_03977, MBHGLPMA_00531, MBHGLPMA_00529, MBHGLPMA_00530, MBHGLPMA_03778, MBHGLPMA_01259, MBHGLPMA_02938, MBHGLPMA_01215, GAP, MBHGLPMA_00076

Subsystem: Lipopolysaccharide Biosynthesis / Recycling